One subsystem of Lplantarum.tcds.top4.gramPosN.cim8.manual (NoraBeier/cAAMsGEMs_of_SIHUMIx), a genome-scale metabolic model of an organism or community that the file does not name: 11 reactions and 14 genes.
The model file names no subsystems; reactions are grouped by the subsystem or pathway that their identifiers have in BiGG, VMH, KEGG or MetaCyc, so a group may be only a fragment of its pathway.

reaction | equation | compartment | EC | gene rule | PMID
Acetaldehyde dehydrogenase (acetylating) | Acetaldehyde + CoA + NAD+ ⇌ Acetyl-CoA + H+ + NADH | cytosol | 1.2.1.10 | lcl_CP039121_1_prot_QMW81606_1_24 | -
Phosphotransacetylase | Acetyl-CoA + Phosphate ⇌ Acetyl phosphate + CoA | cytosol | 2.3.1.8 | lcl_CP039121_1_prot_QMW83855_1_2426 | -
Acetate kinase | Acetate + ATP ⇌ Acetyl phosphate + ADP | cytosol | 2.7.2.1, 2.7.2.15 | lcl_CP039121_1_prot_QMW83399_1_1942 or lcl_CP039121_1_prot_QMW84212_1_2804 | -
2-alpha-Hydroxyethylthiamine diphosphate lipoamide | Hydroxy ethyl Thiamin diphosphate + Lipoamide ⇌ S-Acetyldihydrolipoamide + Thiamine diphosphate | cytosol | - | lcl_CP039121_1_prot_QMW83329_1_1866 and lcl_CP039121_1_prot_QMW83330_1_1867 | -
Alcohol dehydrogenase (L-lactaldehyde) | L-Lactaldehyde + NAD+ ⇌ H+ + Methylglyoxal + NADH | cytosol | 1.1.1.21, 1.1.1.6, 1.1.1.78 | - | -
Alcohol dehydrogenase  reverse rxn  acetaldehyde   ethanol | Acetaldehyde + H+ + NADH ⇌ Ethanol + NAD+ | cytosol | 1.1.1.1, 1.1.1.71 | lcl_CP039121_1_prot_QMW82060_1_517 | -
Lactate racemase | L-Lactate ⇌ D-Lactate | cytosol | 5.1.2.1 | lcl_CP039121_1_prot_QMW84170_1_2762 or lcl_CP039121_1_prot_QMW84371_1_2973 | -
D-lactate dehydrogenase | D-Lactate + NAD+ ⇌ H+ + NADH + Pyruvate | cytosol | 1.1.1.28 | lcl_CP039121_1_prot_QMW83251_1_1780 | -
Pyruvate formate lyase | CoA + Pyruvate → Acetyl-CoA + Formate | cytosol | 2.3.1.54 | lcl_CP039121_1_prot_QMW81859_1_304 or lcl_CP039121_1_prot_QMW81860_1_305 | -
Pyruvate oxidase | H+ + O2 + Phosphate + Pyruvate → Acetyl phosphate + CO2 + Hydrogen peroxide | cytosol | - | lcl_CP039121_1_prot_QMW83821_1_2390 | -
Sodium transport out via ABC system | ATP [cytosol] + H2O [cytosol] + Sodium [cytosol] → ADP [cytosol] + H+ [cytosol] + Sodium [extracellular space] + Phosphate [cytosol] | several | 3.6.3.15, 3.6.3.7 | lcl_CP039121_1_prot_QMW82921_1_1435 | -

Genes: lcl_CP039121_1_prot_QMW81606_1_24, lcl_CP039121_1_prot_QMW83399_1_1942, lcl_CP039121_1_prot_QMW84212_1_2804, lcl_CP039121_1_prot_QMW83329_1_1866, lcl_CP039121_1_prot_QMW83330_1_1867, lcl_CP039121_1_prot_QMW82060_1_517, lcl_CP039121_1_prot_QMW83251_1_1780, lcl_CP039121_1_prot_QMW84170_1_2762, lcl_CP039121_1_prot_QMW84371_1_2973, lcl_CP039121_1_prot_QMW82921_1_1435, lcl_CP039121_1_prot_QMW81859_1_304, lcl_CP039121_1_prot_QMW81860_1_305, lcl_CP039121_1_prot_QMW83855_1_2426, lcl_CP039121_1_prot_QMW83821_1_2390

Subsystem: Pyruvate metabolism